Pyruvate metabolism in Yersinia pestis
Subsystem of 632.0 (lanl/friendlyNets), a genome-scale metabolic model of Yersinia pestis. It holds 13 reactions and 14 genes.
The model file names no subsystems; reactions are grouped by the subsystem or pathway that their identifiers have in BiGG, VMH, KEGG or MetaCyc, so a group may be only a fragment of its pathway.

- Phosphate + Oxaloacetate + H+ <-> H2O + CO2 + Phosphoenolpyruvate in the cytosol. phosphate:oxaloacetate carboxy-lyase (adding phosphate;phosphoenolpyruvate-forming) (EC 4.1.1.31), encoded by AJJ40076.1.
- D-Lactaldehyde + NAD <-> NADH + H+ + 2-Oxopropanal in the cytosol. (R)-Lactaldehyde:NAD+ oxidoreductase (EC 1.1.1.21, 1.1.1.78, 1.1.1.79), encoded by AJJ40674.1 or AJJ40674.1.
- (R)-S-Lactoylglutathione <-> GSH + 2-Oxopropanal in the cytosol. (R)-S-Lactoylglutathione methylglyoxal-lyase (isomerizing) (EC 4.4.1.5), encoded by AJJ42214.1.
- L-Lactaldehyde + H2O + NAD <-> NADH + 2 H+ + L-Lactate in the cytosol. (S)-lactaldehyde:NAD+ oxidoreductase (EC 1.2.1.-, 1.2.1.21, 1.2.1.22), encoded by AJJ41712.1.
- 2 Cytochrome c3+ + L-Lactate <-> 2 Cytochrome c2+ + Pyruvate + 2 H+ in the cytosol. (S)-Lactate:ferricytochrome-c 2-oxidoreductase (EC 1.1.2.3), encoded by AJJ38886.1.
- H2O + ATP + Pyruvate -> Phosphate + AMP + Phosphoenolpyruvate + 3 H+ in the cytosol. ATP:pyruvate,water phosphotransferase (EC 2.7.9.2), encoded by AJJ39860.1.
- NAD + D-Lactate <-> NADH + Pyruvate + H+ in the cytosol. (R)-Lactate:NAD+ oxidoreductase (EC 1.1.1.28), encoded by AJJ41460.1 or AJJ38675.1.
- H2O + Acetylphosphate -> Phosphate + Acetate + H+ in the cytosol. Acetyl phosphate phosphohydrolase (EC 3.6.1.7), encoded by AJJ38208.1.
- (R)-S-Lactoylglutathione + H2O -> GSH + H+ + D-Lactate in the cytosol. (R)-S-Lactoylglutathione hydrolase (EC 3.1.2.6), encoded by AJJ39172.1.
- Acetyl-CoA + Formate -> CoA + Pyruvate in the cytosol. Acetyl-CoA:formate C-acetyltransferase (EC 2.3.1.54), encoded by AJJ40194.1.
- H2O + Acetyl-CoA + Glyoxalate -> CoA + H+ + L-Malate in the cytosol. acetyl-CoA:glyoxylate C-acetyltransferase (thioester-hydrolysing, carboxymethyl-forming) (EC 2.3.3.9, 4.1.3.2), encoded by AJJ39735.1.
- NAD + L-Malate -> NADH + CO2 + Pyruvate in the cytosol. (S)-malate:NAD+ oxidoreductase (decarboxylating) (EC 1.1.1.38, 1.1.1.39), encoded by AJJ40105.1.
- NADP + L-Malate -> NADPH + CO2 + Pyruvate in the cytosol. (S)-Malate:NADP+ oxidoreductase(oxaloacetate-decarboxylating) (EC 1.1.1.40), encoded by AJJ39680.1.